Lactobacillus ruminis DSM 20403 = NBRC 102161 (Tjmoutinho/Lactobacillus): Reactions with no subsystem (part 1 of 3)
Organism: Ligilactobacillus ruminis DSM 20403 = NBRC 102161
350 reactions and 194 genes.

1. N-Acyl-L-aspartate amidohydrolase, EC 3.5.1.15
   H2O + N-Acyl-L-aspartate <-> L-Aspartate + Carboxylic acid  (cytosol)
   Genes: 1423798_._4_._peg_._457

2. aminopeptidase, EC 3.4.13.18
   H2O + gly-asp-L <-> Glycine + L-Aspartate  (cytosol)
   Genes: 1423798_._4_._peg_._1910 or 1423798_._4_._peg_._1520

3. Gly-Phe aminopeptidase, EC 3.4.11.2
   H2O + Gly-Phe <-> Glycine + L-Phenylalanine  (cytosol)
   Genes: 1423798_._4_._peg_._1910 or 1423798_._4_._peg_._1520

4. aminopeptidase, EC 3.4.13.18
   H2O + L-alanylglycine <-> Glycine + L-Alanine  (cytosol)
   Genes: 1423798_._4_._peg_._1910 or 1423798_._4_._peg_._1520

5. Gly-Try aminopeptidase, EC 3.4.11.2
   H2O + Gly-Tyr <-> Glycine + L-Tyrosine  (cytosol)
   Genes: 1423798_._4_._peg_._1910 or 1423798_._4_._peg_._1520

6. aminopeptidase, EC 3.4.13.18
   H2O + Gly-Gln <-> Glycine + L-Glutamine  (cytosol)
   Genes: 1423798_._4_._peg_._1910 or 1423798_._4_._peg_._1520

7. Gly-Cys aminopeptidase, EC 3.4.11.2
   H2O + Gly-Cys <-> Glycine + L-Cysteine  (cytosol)
   Genes: 1423798_._4_._peg_._1910 or 1423798_._4_._peg_._1520

8. methionyl aminopeptidase
   H2O + gly-glu-L <-> L-Glutamate + Glycine  (cytosol)
   Genes: 1423798_._4_._peg_._1910 or 1423798_._4_._peg_._1520

9. 10-Formyltetrahydrofolate:L-glutamate ligase (ADP-forming), EC 6.3.2.12, 6.3.2.17
   ATP + L-Glutamate + 10-Formyltetrahydrofolate -> ADP + Phosphate + H+ + 10-Formyl-THF-L-glutamate  (cytosol)
   Genes: 1423798_._4_._peg_._564 and 1423798_._4_._peg_._564

10. methionyl aminopeptidase
   H2O + ala-L-glu-L <-> L-Glutamate + L-Alanine  (cytosol)
   Genes: 1423798_._4_._peg_._1910 or 1423798_._4_._peg_._1520

11. 4-Hydroxy-L-glutamate:2-oxoglutarate aminotransferase, EC 2.6.1.23
   2-Oxoglutarate + 4-Hydroxy-L-glutamate <-> L-Glutamate + 4-Hydroxy-2-oxoglutarate  (cytosol)
   Genes: 1423798_._4_._peg_._320 or 1423798_._4_._peg_._890

12. ATP:L-glutamate 1-phosphotransferase, EC 2.7.2.13
   ATP + L-Glutamate + H+ <-> ADP + L-Glutamyl 1-phosphate  (cytosol)
   Genes: 1423798_._4_._peg_._1514

13. GramPositiveBiomass auto biomass
   41.2914 ATP + 0.00793966 NAD + 0.00793966 NADP + 0.00793966 CoA + 0.00793966 FAD + 0.00793966 Pyridoxal phosphate + 0.00793966 S-Adenosyl-L-methionine + 0.261005 L-Glutamate + 0.00793966 Heme + 0.00793966 Mn2+ + 0.409331 Glycine + 0.00793966 Zn2+ + 0.267561 L-Alanine + 0.0424026 GTP + 0.323695 L-Lysine + 0.148326 L-Aspartate + 0.00793966 GSH + 0.00793966 Sulfate + 0.193398 L-Arginine + 0.0261242 CTP + 0.261005 L-Glutamine + 0.216753 L-Serine + 0.00793966 TPP + 0.00793966 Cu2+ + 0.113498 L-Methionine + 0.0282247 UTP + 0.00793966 Ca2+ + 0.0544956 L-Tryptophan + 0.176189 L-Phenylalanine + 41.257 H+ + 0.11104 L-Tyrosine + 0.056954 L-Cysteine + 0.00793966 Tetrahydrofolate + 0.00793966 Cl- + 0.34746 L-Leucine + 0.0152221 dATP + 0.00793966 Putrescine + 0.0819482 L-Histidine + 0.161028 L-Proline + 0.148326 L-Asparagine + 0.00793966 Co2+ + 0.307716 L-Valine + 0.186842 L-Threonine + 0.00793966 Calomide + 0.00793966 10-Formyltetrahydrofolate + 0.00793966 K+ + 0.00793966 Riboflavin + 0.0116531 dGTP + 0.00793966 Mg + 0.00793966 Spermidine + 0.270429 L-Isoleucine + 0.00793966 5-Methyltetrahydrofolate + 0.0116531 dCTP + 0.0152221 TTP + 0.00793966 Siroheme + 0.00180606 Bactoprenyl diphosphate + 0.00793966 Fe2+ + 0.00793966 fe3 + 0.00180606 tcam + 0.00793966 ACP + 0.00793966 2-Demethylmenaquinone 8 + 0.00793966 Menaquinone 8 + 0.00858713 phosphatidylethanolamine dioctadecanoyl + 0.00858713 Phosphatidylglycerol dioctadecanoyl + 0.00793966 Ubiquinone-8 + 0.00180606 Peptidoglycan polymer (n subunits) + 0.00180606 glycerol teichoic acid (n=45), linked, unsubstituted + 0.00180606 glycerol teichoic acid (n=45), linked, D-ala substituted + 0.00180606 glycerol teichoic acid (n=45), linked, glucose substituted + 0.00858713 Diisoheptadecanoylphosphatidylethanolamine + 0.00858713 Dianteisoheptadecanoylphosphatidylethanolamine + 0.00858713 Diisoheptadecanoylphosphatidylglycerol + 0.00858713 Dianteisoheptadecanoylphosphatidylglycerol + 0.00180606 Stearoyllipoteichoic acid (n=24), linked, unsubstituted + 0.00180606 Isoheptadecanoyllipoteichoic acid (n=24), linked, unsubstituted + 0.00180606 Anteisoheptadecanoyllipoteichoic acid (n=24), linked, unsubstituted + 0.00180606 Stearoyllipoteichoic acid (n=24), linked, glucose substituted + 0.00180606 Isoheptadecanoyllipoteichoic acid (n=24), linked, glucose substituted + 0.00180606 Anteisoheptadecanoyllipoteichoic acid (n=24), linked, glucose substituted + 0.00180606 Stearoyllipoteichoic acid (n=24), linked, N-acetyl-D-glucosamine + 0.00180606 Isoheptadecanoyllipoteichoic acid (n=24), linked, N-acetyl-D-glucosamine + 0.00180606 Anteisoheptadecanoyllipoteichoic acid (n=24), linked, N-acetyl-D-glucosamine + 0.00180606 Stearoyllipoteichoic acid (n=24), linked, D-alanine substituted + 0.00180606 Isoheptadecanoyllipoteichoic acid (n=24), linked, D-alanine substituted + 0.00180606 Anteisoheptadecanoyllipoteichoic acid (n=24), linked, D-alanine substituted + 0.00858713 Stearoylcardiolipin (B. subtilis) + 0.00858713 Isoheptadecanoylcardiolipin (B. subtilis) + 0.00858713 Anteisoheptadecanoylcardiolipin (B. subtilis) + Protein biosynthesis + DNA replication + RNA transcription -> 45.354 H2O + 41.257 ADP + 41.2491 Phosphate + 0.184897 PPi + 0.00793966 Dimethylbenzimidazole + 0.00793966 Cobinamide + Biomass + 0.00793966 apo-ACP + 0.00722423 Peptidoglycan polymer (n-1 subunits)  (cytosol)

14. Peptidoglycan subunit synthesis
   Undecaprenyl-diphospho-N-acetylmuramoyl--N-acetylglucosamine-L-ala-D-glu-meso-2-6-diaminopimeloyl-D-ala-D-ala + Peptidoglycan polymer (n-1 subunits) <-> Bactoprenyl diphosphate + Peptidoglycan polymer (n subunits)  (cytosol)
   Genes: 1423798_._4_._peg_._135 or 1423798_._4_._peg_._316

15. Teichoic acid (D-alanine substituted) export, EC 3.6.3.40
   Prenol-45n teichoic acid-alanine substituted + Peptidoglycan polymer (n-1 subunits) -> H+ + Undecaprenylphosphate + glycerol teichoic acid (n=45), linked, D-ala substituted  (cytosol)

16. Teichoic acid (unsubstituted) export, EC 3.6.3.40
   Prenol-45n teichoic acid + Peptidoglycan polymer (n-1 subunits) -> H+ + Undecaprenylphosphate + glycerol teichoic acid (n=45), linked, unsubstituted  (cytosol)

17. Teichoic acid (glucose substituted) export, EC 3.6.3.40
   Prenol-45n teichoic acid-glucose substituted + Peptidoglycan polymer (n-1 subunits) -> H+ + Undecaprenylphosphate + glycerol teichoic acid (n=45), linked, glucose substituted  (cytosol)

18. methionyl aminopeptidase
   H2O + ala-L-Thr-L <-> L-Alanine + L-Threonine  (cytosol)
   Genes: 1423798_._4_._peg_._1910 or 1423798_._4_._peg_._1520

19. aminopeptidase, EC 3.4.13.18
   H2O + Ala-Gln <-> L-Alanine + L-Glutamine  (cytosol)
   Genes: 1423798_._4_._peg_._1910 or 1423798_._4_._peg_._1520

20. aminopeptidase, EC 3.4.13.18
   H2O + ala-L-asp-L <-> L-Alanine + L-Aspartate  (cytosol)
   Genes: 1423798_._4_._peg_._1910 or 1423798_._4_._peg_._1520

21. aminopeptidase, EC 3.4.13.18
   H2O + Ala-His <-> L-Alanine + L-Histidine  (cytosol)
   Genes: 1423798_._4_._peg_._1910 or 1423798_._4_._peg_._1520

22. methionyl aminopeptidase
   H2O + H+ + met-L-ala-L <-> L-Alanine + L-Methionine  (cytosol)
   Genes: 1423798_._4_._peg_._1910 or 1423798_._4_._peg_._1520

23. aminopeptidase, EC 3.4.13.18
   H2O + Gly-Met <-> Glycine + L-Methionine  (cytosol)
   Genes: 1423798_._4_._peg_._1910 or 1423798_._4_._peg_._1520

24. Gly-Leu aminopeptidase, EC 3.4.11.2
   H2O + Gly-Leu <-> Glycine + L-Leucine  (cytosol)
   Genes: 1423798_._4_._peg_._1910 or 1423798_._4_._peg_._1520

25. Glycodeoxycholate amidohydrolase, EC 3.5.1.24
   H2O + Glycodeoxycholate <-> Glycine + Deoxycholate  (cytosol)
   Genes: 1423798_._4_._peg_._1080 or 1423798_._4_._peg_._1493

26. methionyl aminopeptidase
   H2O + gly-asn-L <-> Glycine + L-Asparagine  (cytosol)
   Genes: 1423798_._4_._peg_._1910 or 1423798_._4_._peg_._1520

27. Taurodeoxycholate amidohydrolase, EC 3.5.1.24
   H2O + Taurodeoxycholate <-> Taurine + Deoxycholate  (cytosol)
   Genes: 1423798_._4_._peg_._1080 or 1423798_._4_._peg_._1493

28. L-Histidinol:NAD+ oxidoreductase, EC 1.1.1.23
   H2O + 2 NAD + L-Histidinol <-> 2 NADH + 3 H+ + L-Histidine  (cytosol)
   Genes: 1423798_._4_._peg_._1858

29. thiazole phosphate synthesis
   ATP + L-Tyrosine + L-Cysteine + 1-deoxy-D-xylulose5-phosphate -> H2O + CO2 + PPi + AMP + L-Alanine + 2 H+ + 4-Methyl-5--2-phosphoethyl-thiazole + 4-Hydroxy-benzylalcohol  (cytosol)
   Genes: 1423798_._4_._peg_._602

30. O-Acylcarnitine acylhydrolase, EC 3.1.1.28
   H2O + O-Acylcarnitine <-> Carboxylic acid + H+ + Carnitine  (cytosol)
   Genes: 1423798_._4_._peg_._1382

31. rxn07056, EC 3.5.1.1, 3.5.1.12, 3.5.1.19
   H2O + Amide <-> NH3 + Carboxylic acid  (cytosol)
   Genes: 1423798_._4_._peg_._1006

32. citrate hydroxymutase, EC 4.2.1.3
   Citrate <-> Isocitrate  (cytosol)
   Genes: 1423798_._4_._peg_._562

33. [Acyl-carrier-protein] acetyltransferase
   CoA + Myristoyl-ACP <-> Myristoyl-CoA + ACP  (cytosol)
   Genes: 1423798_._4_._peg_._676

34. stearyl-ACP:[acyl-carrier-protein] transferase, EC 2.3.1.3
   CoA + H+ + Octodecanoyl-ACP <-> strcoa + ACP  (cytosol)
   Genes: 1423798_._4_._peg_._676

35. 13-methyl-tetra-decanoyl-ACP:[acyl-carrier-protein] transferase, EC 2.3.1.0
   CoA + 2 H+ + 13-methyl-tetra-decanoyl-ACP <-> fa3coa + ACP  (cytosol)
   Genes: 1423798_._4_._peg_._676

36. 2-methylbutanoyl-CoA:[acyl-carrier-protein] transferase, EC 2.3.1.0
   2-Methylbutyryl-CoA + ACP <-> CoA + H+ + 2-methylbutyryl-ACP  (cytosol)
   Genes: 1423798_._4_._peg_._676

37. 4-methyl-3-oxo-hexanoyl-ACP:malonyl-[acyl-carrier-protein] C-acyltransferase (decarboxylating), EC 2.3.1.0
   Malonyl-acyl-carrierprotein- + 2-methylbutyryl-ACP -> CO2 + ACP + 4-methyl-3-oxo-hexanoyl-ACP  (cytosol)
   Genes: (1423798_._4_._peg_._1683 or 1423798_._4_._peg_._674) and 1423798_._4_._peg_._678

38. 2-methylpropionyl-CoA:[acyl-carrier-protein] transferase, EC 2.3.1.0
   Isobutyryl-CoA + ACP <-> CoA + H+ + isobutyryl-ACP  (cytosol)
   Genes: 1423798_._4_._peg_._676

39. 2-methylpropionyl-ACP:malonyl-[acyl-carrier-protein] C-acyltransferase (decarboxylating), EC 2.3.1.0
   Malonyl-acyl-carrierprotein- + isobutyryl-ACP -> CO2 + ACP + 4-methyl-3-oxo-pentanoyl-ACP  (cytosol)
   Genes: (1423798_._4_._peg_._1683 or 1423798_._4_._peg_._674) and 1423798_._4_._peg_._678

40. 14-methyl-hexa-decanoyl-ACP:[acyl-carrier-protein] transferase, EC 2.3.1.0
   CoA + 2 H+ + 14-methyl-hexa-decanoyl-ACP <-> fa12coa + ACP  (cytosol)
   Genes: 1423798_._4_._peg_._676

41. anteisoheptadecanoyl-1-acylglycerol-3-phosphate O-acyltransferase, EC 2.3.1.51
   fa12coa + 1-anteisoheptadecanoyl-sn-glycerol 3-phosphate -> CoA + H+ + 1,2-dianteisoheptadecanoyl-sn-glycerol 3-phosphate  (cytosol)

42. anteisoheptadecanoyl-Diacylglycerol kinase, EC 2.7.1.107
   ATP + 1,2-Dianteisoheptadecanoyl-sn-glycerol <-> ADP + 1,2-dianteisoheptadecanoyl-sn-glycerol 3-phosphate  (cytosol)
   Genes: 1423798_._4_._peg_._238

43. anteisoheptadecanoyl-phosphatidate cytidylyltransferase, EC 2.7.7.41
   CTP + 1,2-dianteisoheptadecanoyl-sn-glycerol 3-phosphate <-> PPi + H+ + CDP-1,2-dianteisoheptadecanoylglycerol  (cytosol)
   Genes: 1423798_._4_._peg_._1075

44. anteisoheptadecanoyl-CDPdiacylglycerol-serine O-phosphatidyltransferase, EC 2.7.8.8
   L-Serine + CDP-1,2-dianteisoheptadecanoylglycerol -> CMP + 2 H+ + Dianteisoheptadecanoylphosphatidylserine  (cytosol)
   Genes: 1423798_._4_._peg_._1870 or 1423798_._4_._peg_._1871

45. anteisoheptadecanoyl-phosphatidylserine decarboxylase, EC 4.1.1.65
   2 H+ + Dianteisoheptadecanoylphosphatidylserine <-> CO2 + Dianteisoheptadecanoylphosphatidylethanolamine  (cytosol)
   Genes: 1423798_._4_._peg_._1872

46. anteisoheptadecanoyl-CDPdiacylglycerol:sn-glycerol-3-phosphate 3-phosphatidyltransferase, EC 2.7.8.5
   Glycerol-3-phosphate + CDP-1,2-dianteisoheptadecanoylglycerol <-> CMP + Dianteisoheptadecanoylphosphatidylglycerophosphate  (cytosol)
   Genes: 1423798_._4_._peg_._1393

47. anteisoheptadecanoyl-Phosphatidylglycerophosphate phosphohydrolase, EC 3.1.3.27
   H2O + Dianteisoheptadecanoylphosphatidylglycerophosphate -> Phosphate + H+ + Dianteisoheptadecanoylphosphatidylglycerol  (cytosol)
   Genes: 1423798_._4_._peg_._1995

48. anteisoheptadecanoyl-cardiolipin synthase
   2 Dianteisoheptadecanoylphosphatidylglycerol -> Glycerol + Anteisoheptadecanoylcardiolipin (B. subtilis)  (cytosol)

49. anteisoheptadecanoyl-glycerol-3-phosphate O-acyltransferase, EC 2.3.1.15
   Glycerol-3-phosphate + fa12coa -> CoA + 1-anteisoheptadecanoyl-sn-glycerol 3-phosphate  (cytosol)

50. 12-methyl-tetra-decanoyl-ACP:[acyl-carrier-protein] transferase, EC 2.3.1.0
   CoA + 2 H+ + 12-methyl-tetra-decanoyl-ACP <-> fa4coa + ACP  (cytosol)
   Genes: 1423798_._4_._peg_._676

51. 12-methyl-tridecanoyl-ACP:[acyl-carrier-protein] transferase, EC 2.3.1.0
   CoA + 2 H+ + 12-methyl-tridecanoyl-ACP <-> fa1coa + ACP  (cytosol)
   Genes: 1423798_._4_._peg_._676

52. 15-methyl-hexa-decanoyl-ACP:[acyl-carrier-protein] transferase, EC 2.3.1.0
   CoA + 2 H+ + 15-methyl-hexa-decanoyl-ACP <-> fa11coa + ACP  (cytosol)
   Genes: 1423798_._4_._peg_._676

53. isoheptadecanoyl-1-acylglycerol-3-phosphate O-acyltransferase, EC 2.3.1.51
   fa11coa + 1-isoheptadecanoyl-sn-glycerol 3-phosphate -> CoA + H+ + 1,2-diisoheptadecanoyl-sn-glycerol 3-phosphate  (cytosol)

54. isoheptadecanoyl-Diacylglycerol kinase, EC 2.7.1.107
   ATP + 1,2-Diisoheptadecanoyl-sn-glycerol <-> ADP + 1,2-diisoheptadecanoyl-sn-glycerol 3-phosphate  (cytosol)
   Genes: 1423798_._4_._peg_._238

55. isoheptadecanoyl-phosphatidate cytidylyltransferase, EC 2.7.7.41
   CTP + 1,2-diisoheptadecanoyl-sn-glycerol 3-phosphate <-> PPi + H+ + CDP-1,2-diisoheptadecanoylglycerol  (cytosol)
   Genes: 1423798_._4_._peg_._1075

56. isoheptadecanoyl-CDPdiacylglycerol-serine O-phosphatidyltransferase, EC 2.7.8.8
   L-Serine + CDP-1,2-diisoheptadecanoylglycerol -> CMP + 2 H+ + Diisoheptadecanoylphosphatidylserine  (cytosol)
   Genes: 1423798_._4_._peg_._1870 or 1423798_._4_._peg_._1871

57. isoheptadecanoyl-phosphatidylserine decarboxylase, EC 4.1.1.65
   2 H+ + Diisoheptadecanoylphosphatidylserine <-> CO2 + Diisoheptadecanoylphosphatidylethanolamine  (cytosol)
   Genes: 1423798_._4_._peg_._1872

58. isoheptadecanoyl-CDPdiacylglycerol:sn-glycerol-3-phosphate 3-phosphatidyltransferase, EC 2.7.8.5
   Glycerol-3-phosphate + CDP-1,2-diisoheptadecanoylglycerol <-> CMP + Diisoheptadecanoylphosphatidylglycerophosphate  (cytosol)
   Genes: 1423798_._4_._peg_._1393

59. isoheptadecanoyl-Phosphatidylglycerophosphate phosphohydrolase, EC 3.1.3.27
   H2O + Diisoheptadecanoylphosphatidylglycerophosphate -> Phosphate + H+ + Diisoheptadecanoylphosphatidylglycerol  (cytosol)
   Genes: 1423798_._4_._peg_._1995

60. isoheptadecanoyl-cardiolipin synthase
   2 Diisoheptadecanoylphosphatidylglycerol -> Glycerol + Isoheptadecanoylcardiolipin (B. subtilis)  (cytosol)

61. isoheptadecanoyl-glycerol-3-phosphate O-acyltransferase, EC 2.3.1.15
   Glycerol-3-phosphate + fa11coa -> CoA + 1-isoheptadecanoyl-sn-glycerol 3-phosphate  (cytosol)

62. 14-methyl-pentadecanoyl-ACP:[acyl-carrier-protein] transferase, EC 2.3.1.0
   CoA + 2 H+ + 14-methyl-pentadecanoyl-ACP <-> fa6coa + ACP  (cytosol)
   Genes: 1423798_._4_._peg_._676

63. 3-methylbutanoyl-CoA:[acyl-carrier-protein] transferase, EC 2.3.1.0
   Isovaleryl-CoA + ACP <-> CoA + H+ + isovaleryl-ACP  (cytosol)
   Genes: 1423798_._4_._peg_._676

64. 3-methylbutanoyl-ACP:malonyl-[acyl-carrier-protein] C-acyltransferase (decarboxylating), EC 2.3.1.0
   Malonyl-acyl-carrierprotein- + isovaleryl-ACP -> CO2 + ACP + 5-methyl-3-oxo-hexanoyl-ACP  (cytosol)
   Genes: (1423798_._4_._peg_._1683 or 1423798_._4_._peg_._674) and 1423798_._4_._peg_._678

65. 5-methyl-3-oxo-hexanoyl-ACP:NADP+ oxidoreductase, EC 1.1.1.0
   NADPH + H+ + 5-methyl-3-oxo-hexanoyl-ACP -> NADP + 5-methyl-3-hydroxy-hexanoyl-ACP  (cytosol)

66. 5-methyl-3-hydroxy-hexanoyl-ACP hydro-lyase, EC 4.2.1.0
   5-methyl-3-hydroxy-hexanoyl-ACP -> H2O + 5-methyl-trans-hex-2-enoyl-ACP  (cytosol)

67. 5-methyl-trans-hex-2-enoyl-ACP:NAD+ oxidoreductase (A-specific), EC 1.3.1.0
   NADH + H+ + 5-methyl-trans-hex-2-enoyl-ACP -> NAD + 5-methyl-hexanoyl-ACP  (cytosol)
   Genes: 1423798_._4_._peg_._684

68. 5-methyl-hexanoyl-ACP:malonyl-[acyl-carrier-protein] C-acyltransferase (decarboxylating), EC 2.3.1.0
   Malonyl-acyl-carrierprotein- + 5-methyl-hexanoyl-ACP -> CO2 + ACP + 7-methyl-3-oxo-octanoyl-ACP  (cytosol)
   Genes: (1423798_._4_._peg_._1683 or 1423798_._4_._peg_._674) and 1423798_._4_._peg_._678

69. 7-methyl-3-oxo-octanoyl-ACP:NADP+ oxidoreductase, EC 1.1.1.0
   NADPH + H+ + 7-methyl-3-oxo-octanoyl-ACP -> NADP + 7-methyl-3-hydroxy-octanoyl-ACP  (cytosol)

70. 7-methyl-3-hydroxy-octanoyl-ACP hydro-lyase, EC 4.2.1.0
   7-methyl-3-hydroxy-octanoyl-ACP -> H2O + 7-methyl-trans-oct-2-enoyl-ACP  (cytosol)

71. 7-methyl-trans-oct-2-enoyl-ACP:NAD+ oxidoreductase (A-specific), EC 1.3.1.0
   NADH + H+ + 7-methyl-trans-oct-2-enoyl-ACP -> NAD + 7-methyl-octanoyl-ACP  (cytosol)
   Genes: 1423798_._4_._peg_._684

72. 7-methyl-octanoyl-ACP:malonyl-[acyl-carrier-protein] C-acyltransferase (decarboxylating), EC 2.3.1.0
   Malonyl-acyl-carrierprotein- + 7-methyl-octanoyl-ACP -> CO2 + ACP + 9-methyl-3-oxo-decanoyl-ACP  (cytosol)
   Genes: (1423798_._4_._peg_._1683 or 1423798_._4_._peg_._674) and 1423798_._4_._peg_._678

73. 9-methyl-3-oxo-decanoyl-ACP:NADP+ oxidoreductase, EC 1.1.1.0
   NADPH + H+ + 9-methyl-3-oxo-decanoyl-ACP -> NADP + 9-methyl-3-hydroxy-decanoyl-ACP  (cytosol)

74. 9-methyl-3-hydroxy-decanoyl-ACP hydro-lyase, EC 4.2.1.0
   9-methyl-3-hydroxy-decanoyl-ACP -> H2O + 9-methyl-trans-dec-2-enoyl-ACP  (cytosol)

75. 9-methyl-trans-dec-2-enoyl-ACP:NAD+ oxidoreductase (A-specific), EC 1.3.1.0
   NADH + H+ + 9-methyl-trans-dec-2-enoyl-ACP -> NAD + 9-methyl-decanoyl-ACP  (cytosol)
   Genes: 1423798_._4_._peg_._684

76. 9-methyl-decanoyl-ACP:malonyl-[acyl-carrier-protein] C-acyltransferase (decarboxylating), EC 2.3.1.0
   Malonyl-acyl-carrierprotein- + 9-methyl-decanoyl-ACP -> CO2 + ACP + 11-methyl-3-oxo-dodecanoyl-ACP  (cytosol)
   Genes: (1423798_._4_._peg_._1683 or 1423798_._4_._peg_._674) and 1423798_._4_._peg_._678

77. 11-methyl-3-oxo-dodecanoyl-ACP:NADP+ oxidoreductase, EC 1.1.1.0
   NADPH + H+ + 11-methyl-3-oxo-dodecanoyl-ACP -> NADP + 11-methyl-3-hydroxy-dodecanoyl-ACP  (cytosol)

78. 11-methyl-3-hydroxy-dodecanoyl-ACP hydro-lyase, EC 4.2.1.0
   11-methyl-3-hydroxy-dodecanoyl-ACP -> H2O + 11-methyl-trans-dodec-2-enoyl-ACP  (cytosol)

79. 11-methyl-trans-dodec-2-enoyl-ACP:NAD+ oxidoreductase (A-specific), EC 1.3.1.0
   NADH + H+ + 11-methyl-trans-dodec-2-enoyl-ACP -> NAD + 11-methyl-dodecanoyl-ACP  (cytosol)
   Genes: 1423798_._4_._peg_._684

80. 11-methyl-dodecanoyl-ACP:malonyl-[acyl-carrier-protein] C-acyltransferase (decarboxylating), EC 2.3.1.0
   Malonyl-acyl-carrierprotein- + 11-methyl-dodecanoyl-ACP -> CO2 + ACP + 13-methyl-3-oxo-tetra-decanoyl-ACP  (cytosol)
   Genes: (1423798_._4_._peg_._1683 or 1423798_._4_._peg_._674) and 1423798_._4_._peg_._678

81. 13-methyl-3-oxo-tetra-decanoyl-ACP:NADP+ oxidoreductase, EC 1.1.1.0
   NADPH + H+ + 13-methyl-3-oxo-tetra-decanoyl-ACP -> NADP + 13-methyl-3-hydroxy-tetra-decanoyl-ACP  (cytosol)

82. 13-methyl-3-hydroxy-tetra-decanoyl-ACP hydro-lyase, EC 4.2.1.0
   13-methyl-3-hydroxy-tetra-decanoyl-ACP -> H2O + 13-methyl-trans-tetra-dec-2-enoyl-ACP  (cytosol)

83. 13-methyl-trans-tetra-dec-2-enoyl-ACP:NAD+ oxidoreductase (A-specific), EC 1.3.1.0
   NADH + H+ + 13-methyl-trans-tetra-dec-2-enoyl-ACP -> NAD + 13-methyl-tetra-decanoyl-ACP  (cytosol)
   Genes: 1423798_._4_._peg_._684

84. 13-methyl-tetra-decanoyl-ACP:malonyl-[acyl-carrier-protein] C-acyltransferase (decarboxylating), EC 2.3.1.0
   Malonyl-acyl-carrierprotein- + 13-methyl-tetra-decanoyl-ACP -> CO2 + ACP + 15-methyl-3-oxo-hexa-decanoyl-ACP  (cytosol)
   Genes: (1423798_._4_._peg_._1683 or 1423798_._4_._peg_._674) and 1423798_._4_._peg_._678

85. 15-methyl-3-oxo-hexa-decanoyl-ACP:NADP+ oxidoreductase, EC 1.1.1.0
   NADPH + H+ + 15-methyl-3-oxo-hexa-decanoyl-ACP -> NADP + 15-methyl-3-hydroxy-hexa-decanoyl-ACP  (cytosol)

86. 15-methyl-3-hydroxy-hexa-decanoyl-ACP hydro-lyase, EC 4.2.1.0
   15-methyl-3-hydroxy-hexa-decanoyl-ACP -> H2O + 15-methyl-trans-hexa-dec-2-enoyl-ACP  (cytosol)

87. 15-methyl-trans-hexa-dec-2-enoyl-ACP:NAD+ oxidoreductase (A-specific), EC 1.3.1.0
   NADH + H+ + 15-methyl-trans-hexa-dec-2-enoyl-ACP -> NAD + 15-methyl-hexa-decanoyl-ACP  (cytosol)
   Genes: 1423798_._4_._peg_._684

88. 4-methyl-3-oxo-hexanoyl-ACP:NADP+ oxidoreductase, EC 1.1.1.0
   NADPH + H+ + 4-methyl-3-oxo-hexanoyl-ACP -> NADP + 4-methyl-3-hydroxy-hexanoyl-ACP  (cytosol)

89. 4-methyl-3-hydroxy-hexanoyl-ACP hydro-lyase, EC 4.2.1.0
   4-methyl-3-hydroxy-hexanoyl-ACP -> H2O + 4-methyl-trans-hex-2-enoyl-ACP  (cytosol)

90. 4-methyl-trans-hex-2-enoyl-ACP:NAD+ oxidoreductase (A-specific), EC 1.3.1.0
   NADH + H+ + 4-methyl-trans-hex-2-enoyl-ACP -> NAD + 4-methyl-hexanoyl-ACP  (cytosol)
   Genes: 1423798_._4_._peg_._684

91. 4-methyl-hexanoyl-ACP:malonyl-[acyl-carrier-protein] C-acyltransferase (decarboxylating), EC 2.3.1.0
   Malonyl-acyl-carrierprotein- + 4-methyl-hexanoyl-ACP -> CO2 + ACP + 6-methyl-3-oxo-octanoyl-ACP  (cytosol)
   Genes: (1423798_._4_._peg_._1683 or 1423798_._4_._peg_._674) and 1423798_._4_._peg_._678

92. 6-methyl-3-oxo-octanoyl-ACP:NADP+ oxidoreductase, EC 1.1.1.0
   NADPH + H+ + 6-methyl-3-oxo-octanoyl-ACP -> NADP + 6-methyl-3-hydroxy-octanoyl-ACP  (cytosol)

93. 6-methyl-3-hydroxy-octanoyl-ACP hydro-lyase, EC 4.2.1.0
   6-methyl-3-hydroxy-octanoyl-ACP -> H2O + 6-methyl-trans-oct-2-enoyl-ACP  (cytosol)

94. 6-methyl-trans-oct-2-enoyl-ACP:NAD+ oxidoreductase (A-specific), EC 1.3.1.0
   NADH + H+ + 6-methyl-trans-oct-2-enoyl-ACP -> NAD + 6-methyl-octanoyl-ACP  (cytosol)
   Genes: 1423798_._4_._peg_._684

95. 6-methyl-octanoyl-ACP:malonyl-[acyl-carrier-protein] C-acyltransferase (decarboxylating), EC 2.3.1.0
   Malonyl-acyl-carrierprotein- + 6-methyl-octanoyl-ACP -> CO2 + ACP + 8-methyl-3-oxo-decanoyl-ACP  (cytosol)
   Genes: (1423798_._4_._peg_._1683 or 1423798_._4_._peg_._674) and 1423798_._4_._peg_._678

96. 8-methyl-3-oxo-decanoyl-ACP:NADP+ oxidoreductase, EC 1.1.1.0
   NADPH + H+ + 8-methyl-3-oxo-decanoyl-ACP -> NADP + 8-methyl-3-hydroxy-decanoyl-ACP  (cytosol)

97. 8-methyl-3-hydroxy-decanoyl-ACP hydro-lyase, EC 4.2.1.0
   8-methyl-3-hydroxy-decanoyl-ACP -> H2O + 8-methyl-trans-dec-2-enoyl-ACP  (cytosol)

98. 8-methyl-trans-dec-2-enoyl-ACP:NAD+ oxidoreductase (A-specific), EC 1.3.1.0
   NADH + H+ + 8-methyl-trans-dec-2-enoyl-ACP -> NAD + 8-methyl-decanoyl-ACP  (cytosol)
   Genes: 1423798_._4_._peg_._684

99. 8-methyl-decanoyl-ACP:malonyl-[acyl-carrier-protein] C-acyltransferase (decarboxylating), EC 2.3.1.0
   Malonyl-acyl-carrierprotein- + 8-methyl-decanoyl-ACP -> CO2 + ACP + 10-methyl-3-oxo-dodecanoyl-ACP  (cytosol)
   Genes: (1423798_._4_._peg_._1683 or 1423798_._4_._peg_._674) and 1423798_._4_._peg_._678

100. 10-methyl-3-oxo-dodecanoyl-ACP:NADP+ oxidoreductase, EC 1.1.1.0
   NADPH + H+ + 10-methyl-3-oxo-dodecanoyl-ACP -> NADP + 10-methyl-3-hydroxy-dodecanoyl-ACP  (cytosol)

101. 10-methyl-3-hydroxy-dodecanoyl-ACP hydro-lyase, EC 4.2.1.0
   10-methyl-3-hydroxy-dodecanoyl-ACP -> H2O + 10-methyl-trans-dodec-2-enoyl-ACP  (cytosol)

102. 10-methyl-trans-dodec-2-enoyl-ACP:NAD+ oxidoreductase (A-specific), EC 1.3.1.0
   NADH + H+ + 10-methyl-trans-dodec-2-enoyl-ACP -> NAD + 10-methyl-dodecanoyl-ACP  (cytosol)
   Genes: 1423798_._4_._peg_._684

103. 10-methyl-dodecanoyl-ACP:malonyl-[acyl-carrier-protein] C-acyltransferase (decarboxylating), EC 2.3.1.0
   Malonyl-acyl-carrierprotein- + 10-methyl-dodecanoyl-ACP -> CO2 + ACP + 12-methyl-3-oxo-tetra-decanoyl-ACP  (cytosol)
   Genes: (1423798_._4_._peg_._1683 or 1423798_._4_._peg_._674) and 1423798_._4_._peg_._678

104. 12-methyl-3-oxo-tetra-decanoyl-ACP:NADP+ oxidoreductase, EC 1.1.1.0
   NADPH + H+ + 12-methyl-3-oxo-tetra-decanoyl-ACP -> NADP + 12-methyl-3-hydroxy-tetra-decanoyl-ACP  (cytosol)

105. 12-methyl-3-hydroxy-tetra-decanoyl-ACP hydro-lyase, EC 4.2.1.0
   12-methyl-3-hydroxy-tetra-decanoyl-ACP -> H2O + 12-methyl-trans-tetra-dec-2-enoyl-ACP  (cytosol)

106. 12-methyl-trans-tetra-dec-2-enoyl-ACP:NAD+ oxidoreductase (A-specific), EC 1.3.1.0
   NADH + H+ + 12-methyl-trans-tetra-dec-2-enoyl-ACP -> NAD + 12-methyl-tetra-decanoyl-ACP  (cytosol)
   Genes: 1423798_._4_._peg_._684

107. 12-methyl-tetra-decanoyl-ACP:malonyl-[acyl-carrier-protein] C-acyltransferase (decarboxylating), EC 2.3.1.0
   Malonyl-acyl-carrierprotein- + 12-methyl-tetra-decanoyl-ACP -> CO2 + ACP + 14-methyl-3-oxo-hexa-decanoyl-ACP  (cytosol)
   Genes: (1423798_._4_._peg_._1683 or 1423798_._4_._peg_._674) and 1423798_._4_._peg_._678

108. 14-methyl-3-oxo-hexa-decanoyl-ACP:NADP+ oxidoreductase, EC 1.1.1.0
   NADPH + H+ + 14-methyl-3-oxo-hexa-decanoyl-ACP -> NADP + 14-methyl-3-hydroxy-hexa-decanoyl-ACP  (cytosol)

109. 14-methyl-3-hydroxy-hexa-decanoyl-ACP hydro-lyase, EC 4.2.1.0
   14-methyl-3-hydroxy-hexa-decanoyl-ACP -> H2O + 14-methyl-trans-hexa-dec-2-enoyl-ACP  (cytosol)

110. 14-methyl-trans-hexa-dec-2-enoyl-ACP:NAD+ oxidoreductase (A-specific), EC 1.3.1.0
   NADH + H+ + 14-methyl-trans-hexa-dec-2-enoyl-ACP -> NAD + 14-methyl-hexa-decanoyl-ACP  (cytosol)
   Genes: 1423798_._4_._peg_._684

111. DNA replication
   -> DNA replication  (cytosol)
   Genes: 1423798_._4_._peg_._100 and 1423798_._4_._peg_._1254 and 1423798_._4_._peg_._1545 and 1423798_._4_._peg_._1580 and 1423798_._4_._peg_._1586 and 1423798_._4_._peg_._164 and 1423798_._4_._peg_._180 and 1423798_._4_._peg_._192 and 1423798_._4_._peg_._193 and 1423798_._4_._peg_._203 and 1423798_._4_._peg_._263 and 1423798_._4_._peg_._273 and 1423798_._4_._peg_._274 and 1423798_._4_._peg_._374 and 1423798_._4_._peg_._376 and 1423798_._4_._peg_._377 and 1423798_._4_._peg_._380 and 1423798_._4_._peg_._381 and 1423798_._4_._peg_._51

112. ATP:guanidinoethyyl-methyl-phosphate phosphotransferase, EC 2.7.3.7
   ATP + Guanidinoethyl methyl phosphate <-> ADP + H+ + N'-Phosphoguanidinoethyl methyl phosphate  (cytosol)
   Genes: 1423798_._4_._peg_._770

113. ATP:D-ribose-5-phosphate 1-phosphotransferase, EC 2.7.1.18
   ATP + H+ + ribose-5-phosphate <-> ADP + Ribose 1,5-bisphosphate  (cytosol)
   Genes: 1423798_._4_._peg_._1126